One subsystem of Generated by homology with MetaCyc database (JunGeng/Microbiota-D3), a genome-scale metabolic model of Phocaeicola dorei DSM 17855: 4 reactions and 5 genes.

1. aspartate kinase;aspartokinase, EC 2.7.2.4
   ATP + L-aspartate → ADP + L-aspartyl-4-phosphate  (system)
   Genes: GKD17_RS14395 or thrA

2. aspartate semialdehyde dehydrogenase;aspartate-beta-semialdehyde dehydrogenase;aspartate-semialdehyde dehydrogenase, EC 1.2.1.11
   L-aspartate 4-semialdehyde + NADP+ + phosphate ⇌ L-aspartyl-4-phosphate + NADPH + H+  (system)
   Genes: GKD17_RS17250

3. carboxyspermidine dehydrogenase, EC 1.5.1.43
   L-aspartate 4-semialdehyde + NADPH + H+ + putrescine → carboxyspermidine + NADP+ + H2O  (system)
   Genes: GKD17_RS05320

4. carboxyspermidine decarboxylase
   carboxyspermidine + H+ → CO2 + spermidine  (system)
   Genes: nspC
   Evidence: PMID 20534592

Genes: GKD17_RS14395, thrA, GKD17_RS17250, GKD17_RS05320, nspC

Subsystem: spermidine biosynthesis II